One subsystem of 65058.66 (emmamglass/PATHGENN), a genome-scale metabolic model of Corynebacterium ulcerans: 6 reactions and 10 genes.
The model file names no subsystems; reactions are grouped by the subsystem or pathway that their identifiers have in BiGG, VMH, KEGG or MetaCyc, so a group may be only a fragment of its pathway.
The model names genes by KEGG entries, such as cuc:CULC809_00347. These are probably homologs, not this organism's own genes.

1. 2-Hydroxybutyrate:NAD+ oxidoreductase, EC 1.1.1.27
   2-Hydroxybutyrate + NAD <=> 2-Oxobutyrate + NADH + H+  (cytosol)
   Genes: cuc:CULC809_00347 or cuc:CULC809_02073

2. 2-Oxobutanoate formate lyase, EC 2.3.1.-, 2.3.1.54
   CoA + 2-Oxobutyrate <=> Formate + Propionyl-CoA  (cytosol)
   Genes: cul:CULC22_00299 or cul:CULC22_00298

3. (S)-2-Methyl-3-oxopropanoyl-CoA:pyruvate carboxyltransferase, EC 2.1.3.1
   D-methylmalonyl-CoA + Pyruvate <=> Propionyl-CoA + Oxaloacetate  (cytosol)
   Genes: cun:Cul210932_0641

4. Malonyl-Coa:Pyruvate Carboxytransferase, EC 2.1.3.1
   Pyruvate + Malonyl-CoA <=> Acetyl-CoA + Oxaloacetate  (cytosol)
   Genes: cun:Cul210932_0641 or cpl:Cp3995_0580 or cul:CULC22_00621 or cul:CULC22_00620

5. PTAALT-RXN, EC 2.3.1.-, 2.3.1.222, 2.3.1.8
   Phosphate + Propionyl-CoA <=> CoA + Propionyl phosphate  (cytosol)
   Genes: cul:CULC22_02066

6. ATP:propanoate phosphotransferase, EC 2.7.2.1, 2.7.2.15
   Propionate + ATP <=> Propionyl phosphate + ADP  (cytosol)
   Genes: cul:CULC22_02065

Genes: cuc:CULC809_00347, cuc:CULC809_02073, cul:CULC22_02065, cun:Cul210932_0641, cpl:Cp3995_0580, cul:CULC22_00621, cul:CULC22_00620, cul:CULC22_00299, cul:CULC22_00298, cul:CULC22_02066

Subsystem: Propanoate metabolism